One subsystem of 44275.5 (emmamglass/PATHGENN), a genome-scale metabolic model of Leptospira interrogans serovar Copenhageni: 4 reactions and 6 genes.
The model file names no subsystems; reactions are grouped by the subsystem or pathway that their identifiers have in BiGG, VMH, KEGG or MetaCyc, so a group may be only a fragment of its pathway.
Identifiers like fmi:F0R74_09270 are KEGG genes, often of other species, which seem to stand in for this genome's matching genes.

1. D-Glutamine amidohydrolase, EC 3.5.1.2, 3.5.1.35, 3.5.1.38
   D-Glutamine + H2O → D-Glutamate + NH3  (cytosol)
   Genes: fmi:F0R74_09270 or hht:F506_08165

2. UDP-N-acetylmuramoyl-L-alanine:D-glutamate ligase(ADP-forming), EC 6.3.2.9
   UDP-N-acetylmuramoyl-L-alanine + ATP + D-Glutamate → UDP-N-acetylmuramoyl-L-alanyl-D-glutamate + ADP + Phosphate + H+  (cytosol)
   Genes: lic:LIC_12788

3. Glutamate Racemase, EC 5.1.1.3
   L-Glutamate ⇌ D-Glutamate  (cytosol)
   Genes: lic:LIC_11039

4. UDP-N-acetylmuramate:L-alanine ligase (ADP-forming), EC 6.3.2.8
   UDP-MurNAc + ATP + L-Alanine → ADP + Phosphate + H+ + UDP-N-acetylmuramoyl-L-alanine  (cytosol)
   Genes: lil:LA_2051 or pel:SAR11G3_00761

Subsystem: D-Glutamine and D-glutamate metabolism